Folate biosynthesis - Halomonas sp. 1513
KEGG pathway halo00790
Organism: Halomonas sp. 1513 (Prokaryotes > Bacteria > other Gammaproteobacteria > Halomonas)
Genes are placed on KEGG's reference pathway by orthology. The organism may not use every step.
Class: Metabolism > Metabolism of cofactors and vitamins

## Tetrahydrofolate biosynthesis, GTP => THF (module M00126, partly present)
1. GTP => Formamidopyrimidine nucleoside triphosphate. GTP + H2O <=> Formamidopyrimidine nucleoside triphosphate (R00428, EC 3.5.4.16). Catalysed by GTP cyclohydrolase IA: BWR19_07565.
2. Formamidopyrimidine nucleoside triphosphate => 2,5-Diaminopyrimidine nucleoside triphosphate. Formamidopyrimidine nucleoside triphosphate + H2O <=> 2,5-Diaminopyrimidine nucleoside triphosphate + Formate (R05046, EC 3.5.4.16). Catalysed by GTP cyclohydrolase IA: BWR19_07565.
3. 2,5-Diaminopyrimidine nucleoside triphosphate <=> 2,5-Diamino-6-(5'-triphosphoryl-3',4'-trihydroxy-2'-oxopentyl)-amino-4-oxopyrimidine (R05048, EC 3.5.4.16). Catalysed by GTP cyclohydrolase IA: BWR19_07565.
4. 2,5-Diamino-6-(5'-triphosphoryl-3',4'-trihydroxy-2'-oxopentyl)-amino-4-oxopyrimidine => 7,8-Dihydroneopterin 3'-triphosphate. 7,8-Dihydroneopterin 3'-triphosphate + H2O <=> 2,5-Diamino-6-(5'-triphosphoryl-3',4'-trihydroxy-2'-oxopentyl)-amino-4-oxopyrimidine (R04639, EC 3.5.4.16). Catalysed by GTP cyclohydrolase IA: BWR19_07565.
5. 7,8-Dihydroneopterin 3'-triphosphate => Dihydroneopterin phosphate. Reaction R04638. No gene is listed for this step.
6. Dihydroneopterin phosphate => 7,8-Dihydroneopterin. Reaction R04621. No gene is listed for this step.
7. 7,8-Dihydroneopterin => 6-(Hydroxymethyl)-7,8-dihydropterin. 7,8-Dihydroneopterin <=> Glycolaldehyde + 6-(Hydroxymethyl)-7,8-dihydropterin (R03504, EC 4.1.2.25). Catalysed by 7,8-dihydroneopterin aldolase/epimerase/oxygenase: BWR19_03805.
8. 6-(Hydroxymethyl)-7,8-dihydropterin => 6-Hydroxymethyl-7,8-dihydropterin diphosphate. ATP + 6-(Hydroxymethyl)-7,8-dihydropterin <=> AMP + 6-Hydroxymethyl-7,8-dihydropterin diphosphate (R03503, EC 2.7.6.3). Catalysed by 2-amino-4-hydroxy-6-hydroxymethyldihydropteridine diphosphokinase: BWR19_01285, BWR19_03800.
9. From the product of step 7: 6-(Hydroxymethyl)-7,8-dihydropterin => Dihydropteroate. 6-(Hydroxymethyl)-7,8-dihydropterin + 4-Aminobenzoate <=> Dihydropteroate + H2O (R03066, EC 2.5.1.15). Catalysed by dihydropteroate synthase: BWR19_01205.
10. From the product of step 8: 6-Hydroxymethyl-7,8-dihydropterin diphosphate => Dihydropteroate. 6-Hydroxymethyl-7,8-dihydropterin diphosphate + 4-Aminobenzoate <=> Diphosphate + Dihydropteroate (R03067, EC 2.5.1.15). Catalysed by dihydropteroate synthase: BWR19_01205.
11. Dihydropteroate => Dihydrofolate. ATP + Dihydropteroate + L-Glutamate <=> ADP + Orthophosphate + Dihydrofolate (R02237, EC 6.3.2.12, 6.3.2.17). Catalysed by dihydrofolate synthase / folylpolyglutamate synthase: BWR19_07420.
12. Dihydrofolate <=> Tetrahydrofolate. Tetrahydrofolate + NAD+ <=> Dihydrofolate + NADH + H+ (R00936, EC 1.5.1.3). Catalysed by dihydrofolate reductase: BWR19_05705; dihydromonapterin reductase / dihydrofolate reductase: BWR19_02335. Alternatively: Tetrahydrofolate + NADP+ <=> Dihydrofolate + NADPH + H+ (R00939, EC 1.5.1.3). Catalysed by dihydrofolate reductase: BWR19_05705; dihydromonapterin reductase / dihydrofolate reductase: BWR19_02335.

## PreQ1 biosynthesis, GTP => 7-Aminomethyl-7-deazaguanine (module M00988, partly present)
1. GTP => Formamidopyrimidine nucleoside triphosphate. Reaction R00428 (BWR19_07565), as in step 1 of module M00126.
2. Formamidopyrimidine nucleoside triphosphate => 2,5-Diaminopyrimidine nucleoside triphosphate. Reaction R05046 (BWR19_07565), as in step 2 of module M00126.
3. 2,5-Diaminopyrimidine nucleoside triphosphate => 2,5-Diamino-6-(5'-triphosphoryl-3',4'-trihydroxy-2'-oxopentyl)-amino-4-oxopyrimidine. Reaction R05048 (BWR19_07565), as in step 3 of module M00126.
4. 2,5-Diamino-6-(5'-triphosphoryl-3',4'-trihydroxy-2'-oxopentyl)-amino-4-oxopyrimidine => 7,8-Dihydroneopterin 3'-triphosphate. Reaction R04639 (BWR19_07565), as in step 4 of module M00126.
5. 7,8-Dihydroneopterin 3'-triphosphate => 6-Carboxy-5,6,7,8-tetrahydropterin. Reaction R09959. No gene is listed for this step.
6. 6-Carboxy-5,6,7,8-tetrahydropterin => 7-Carboxy-7-carbaguanine. 6-Carboxy-5,6,7,8-tetrahydropterin <=> 7-Carboxy-7-carbaguanine + Ammonia (R10002, EC 4.3.99.3). Catalysed by 7-carboxy-7-deazaguanine synthase: BWR19_10330.
7. 7-Carboxy-7-carbaguanine => 7-Cyano-7-carbaguanine. 2 ATP + Ammonia + 7-Carboxy-7-carbaguanine <=> 2 AMP + 2 Diphosphate + 7-Cyano-7-carbaguanine (R09978, EC 6.3.4.20). Catalysed by 7-cyano-7-deazaguanine synthase: BWR19_10325.
8. 7-Cyano-7-carbaguanine => 7-Aminomethyl-7-carbaguanine. 7-Aminomethyl-7-carbaguanine + 2 NADP+ <=> 7-Cyano-7-carbaguanine + 2 NADPH + 2 H+ (R07605, EC 1.7.1.13). Catalysed by 7-cyano-7-deazaguanine reductase: BWR19_13785.

## Further reactions
- GTP => 2,5-Diamino-6-(5-phospho-D-ribosylamino)pyrimidin-4(3H)-one. GTP + 4 H2O <=> Formate + 2,5-Diamino-6-(5-phospho-D-ribosylamino)pyrimidin-4(3H)-one + 2 Orthophosphate (R00425, EC 3.5.4.25). Catalysed by GTP cyclohydrolase II: BWR19_00695, BWR19_04850; 3,4-dihydroxy 2-butanone 4-phosphate synthase / GTP cyclohydrolase II: BWR19_05500.
- GTP => (8S)-3',8-Cyclo-7,8-dihydroguanosine 5'-triphosphate. GTP + S-Adenosyl-L-methionine + Reduced acceptor <=> (8S)-3',8-Cyclo-7,8-dihydroguanosine 5'-triphosphate + 5'-Deoxyadenosine + L-Methionine + Acceptor (R09394, EC 4.1.99.22). Catalysed by GTP 3',8-cyclase: BWR19_01645, BWR19_10465.
- 7,8-Dihydroneopterin 3'-triphosphate <=> 7,8-Dihydromonapterin 3'-triphosphate (R11082, EC 5.1.99.7). Catalysed by D-erythro-7,8-dihydroneopterin triphosphate epimerase: BWR19_07570.
- 7,8-Dihydroneopterin => 7,8-Dihydroxanthopterin. 7,8-Dihydroneopterin + Oxygen <=> 7,8-Dihydroxanthopterin + Formate + Glycolaldehyde (R11037, EC 1.13.11.81). Catalysed by 7,8-dihydroneopterin aldolase/epimerase/oxygenase: BWR19_03805.
- 7,8-Dihydroneopterin <=> 7,8-Dihydromonapterin (R11073, EC 5.1.99.8). Catalysed by 7,8-dihydroneopterin aldolase/epimerase/oxygenase: BWR19_03805.
- 7,8-Dihydromonapterin => 5,6,7,8-Tetrahydromonapterin. 5,6,7,8-Tetrahydromonapterin + NADP+ <=> 7,8-Dihydromonapterin + NADPH + H+ (R11019, EC 1.5.1.50). Catalysed by dihydromonapterin reductase / dihydrofolate reductase: BWR19_02335.
- Dihydrofolate <=> Folate. Dihydrofolate + NAD+ <=> Folate + NADH + H+ (R02235, EC 1.5.1.3). Catalysed by dihydrofolate reductase: BWR19_05705.
- Folate => Tetrahydrofolate. Tetrahydrofolate + 2 NAD+ <=> Folate + 2 NADH + 2 H+ (R00937, EC 1.5.1.3). Catalysed by dihydrofolate reductase: BWR19_05705.
- Tetrahydrofolate <=> THF-L-glutamate. ATP + Tetrahydrofolate + L-Glutamate <=> ADP + Orthophosphate + THF-L-glutamate (R00942, EC 6.3.2.17). Catalysed by dihydrofolate synthase / folylpolyglutamate synthase: BWR19_07420.
- Folate => Tetrahydrofolate. Tetrahydrofolate + 2 NADP+ <=> Folate + 2 NADPH + 2 H+ (R00940, EC 1.5.1.3). Catalysed by dihydrofolate reductase: BWR19_05705.
- Dihydrofolate <=> Folate. Dihydrofolate + NADP+ <=> Folate + NADPH + H+ (R02236, EC 1.5.1.3). Catalysed by dihydrofolate reductase: BWR19_05705.
- Tetrahydrobiopterin => 4a-Hydroxytetrahydrobiopterin. L-Phenylalanine + Tetrahydrobiopterin + Oxygen <=> L-Tyrosine + 4a-Hydroxytetrahydrobiopterin (R07211, EC 1.14.16.1). Catalysed by phenylalanine-4-hydroxylase: BWR19_11470.
- 4a-Hydroxytetrahydrobiopterin => Dihydrobiopterin. 4a-Hydroxytetrahydrobiopterin <=> Dihydrobiopterin + H2O (R04734, EC 4.2.1.96). Catalysed by 4a-hydroxytetrahydrobiopterin dehydratase: BWR19_11475.
- 7,8-Dihydrobiopterin => Tetrahydrobiopterin. Tetrahydrobiopterin + NADP+ <=> 7,8-Dihydrobiopterin + NADPH + H+ (R11765, EC 1.5.1.3). Catalysed by dihydrofolate reductase: BWR19_05705.
- Chorismate => 4-Amino-4-deoxychorismate. Chorismate + L-Glutamine <=> 4-Amino-4-deoxychorismate + L-Glutamate (R01716, EC 2.6.1.85). Catalysed by para-aminobenzoate synthetase component I: BWR19_12860.
- 4-Amino-4-deoxychorismate => 4-Aminobenzoate. 4-Amino-4-deoxychorismate <=> 4-Aminobenzoate + Pyruvate (R05553, EC 4.1.3.38). Catalysed by 4-amino-4-deoxychorismate lyase: BWR19_11960.
- THF-polyglutamate <=> THF-polyglutamate. ATP + THF-polyglutamate(n) + L-Glutamate <=> ADP + Orthophosphate + THF-polyglutamate(n+1) (R04241, EC 6.3.2.17). Catalysed by dihydrofolate synthase / folylpolyglutamate synthase: BWR19_07420.

## Other genes on the map
- BWR19_10475: molybdenum cofactor biosynthesis protein
